Nucleotide Metabolism in an organism or community that the file does not name
Subsystem of SRR9205705.asm1 (Gibbons-Lab/2021_microbiome_course_data), a genome-scale metabolic model of an organism or community that the file does not name. It holds 46 reactions and 18 genes.
The model file names no subsystems; reactions are grouped by the subsystem or pathway that their identifiers have in BiGG, VMH, KEGG or MetaCyc, so a group may be only a fragment of its pathway.

- AMP + Inorganic triphosphate <=> ADP + Diphosphate in the cytosol. Adenylate kinase (Inorganic triphosphate) (EC 2.7.4.3), encoded by k141_62_271.
- AMP + Inorganic triphosphate <=> ADP + Diphosphate in the cytosol. Adenylate kinase (Inorganic triphosphate), encoded by k141_62_271.
- 5-amino-1-(5-phospho-D-ribosyl)imidazole + ATP + Bicarbonate => 5-amino-1-(5-phospho-D-ribosyl)imidazole-4-carboxylate + ADP + H+ + Phosphate in the cytosol. NCAIR synthetase and NCAIR mutase, encoded by k141_23_21 and k141_23_22.
- L-Aspartate + Carbamoyl phosphate => N-Carbamoyl-L-aspartate + H+ + Phosphate in the cytosol. Aspartate carbamoyltransferase, encoded by k141_58_3.
- Cytidine + DTTP <=> CMP + DTDP + H+ in the cytosol. DTTP cytidine 5'-phosphotransferase, encoded by k141_47_32.
- CMP + H2O + H+ => Ammonium + UMP in the cytosol. CMP deaminase (EC 3.5.4.12), encoded by k141_73_27.
- ATP + Ammonium + UTP => ADP + CTP + 2 H+ + Phosphate in the cytosol. CTP synthase  NH3 (EC 6.3.4.2), encoded by k141_17_67.
- ATP + Cytidine => ADP + CMP + H+ in the cytosol. Cytidine kinase (ATP), encoded by k141_47_32.
- Cytidine + GTP => CMP + GDP + H+ in the cytosol. Cytidine kinase (GTP), encoded by k141_47_32.
- Cytidine + DGTP <=> CMP + DGDP + H+ in the cytosol. Cytidylate kinase (dCMP,dGTP), encoded by k141_47_32.
- Cytidine + DATP => CMP + DADP + H+ in the cytosol. DATP cytidine 5'-phosphotransferase, encoded by k141_47_32.
- ATP + Deoxyadenosine => ADP + DAMP + H+ in the cytosol. Deoxyadenosine kinase, encoded by k141_17_38.
- DATP + Uridine => DADP + UMP + H+ in the cytosol. DATP uridine 5'-phosphotransferase, encoded by k141_47_32.
- Cytidine + DCTP => CMP + DCDP + H+ in the cytosol. DCTP cytidine 5'-phosphotransferase, encoded by k141_47_32.
- ATP + Deoxyguanosine => ADP + DGMP + H+ in the cytosol. ATP deoxyguanosine 5'-phosphotransferase, encoded by k141_17_38.
- DGTP + Uridine => DGDP + UMP + H+ in the cytosol. DGTP uridine 5'-phosphotransferase, encoded by k141_47_32.
- (S)-Dihydroorotate + NAD+ => H+ + NADH + Orotate in the cytosol. Dihydoorotic acid dehydrogenase NAD, encoded by k141_2_103 or (k141_58_8 and k141_58_9).
- DTTP + Uridine => DTDP + UMP + H+ in the cytosol. DTTP uridine 5'-phosphotransferase, encoded by k141_47_32.
- Cytidine + DUTP => CMP + DUDP + H+ in the cytosol. DUTP cytidine 5'-phosphotransferase, encoded by k141_47_32.
- DUTP + Uridine => DUDP + UMP + H+ in the cytosol. DUTP uridine 5'-phosphotransferase, encoded by k141_47_32.
- ATP + L-Glutamate + TRNA (Glu) => AMP + L-Glutamyl-tRNA(Glu) + Diphosphate in the cytosol. Glutamyl-tRNA synthetase, encoded by k141_38_55.
- 5-Methylcytosine + H2O + H+ => Ammonium + Thymine in the cytosol. 5-Methylcytosine aminohydrolase (EC 3.5.4.1), encoded by k141_8_35.
- DITP(4-) + H2O => DIMP C10H12N4O7P + Diphosphate + H+ in the cytosol. Nucleoside triphosphate pyrophosphorylase (ditp), encoded by k141_42_138.
- H2O + XTP => Diphosphate + Xanthosine 5'-phosphate + H+ in the cytosol. Nucleoside triphosphate pyrophosphorylase (xtp), encoded by k141_42_138.
- DGTP + H2O => DGMP + Diphosphate + H+ in the cytosol. Nucleoside triphosphate pyrophosphorylase (dgtp), encoded by k141_42_138.
- GTP + H2O => GMP + Diphosphate + H+ in the cytosol. Nucleoside triphosphate pyrophosphorylase (gtp), encoded by k141_42_138.
- H2O + UTP => Diphosphate + UMP + H+ in the cytosol. Nucleoside triphosphate pyrophosphorylase (utp), encoded by k141_42_138.
- H2O + ITP => IMP + Diphosphate + H+ in the cytosol. Nucleoside triphosphate pyrophosphorylase (itp), encoded by k141_42_138.
- Adenosine + Phosphate <=> Adenine + Alpha-D-Ribose 1-phosphate in the cytosol. Purine-nucleoside phosphorylase (Adenosine), encoded by k141_59_23.
- Deoxyadenosine + Phosphate <=> 2-Deoxy-D-ribose 1-phosphate + Adenine in the cytosol. Purine-nucleoside phosphorylase (Deoxyadenosine), encoded by k141_59_23.
- Deoxyuridine + Phosphate <=> 2-Deoxy-D-ribose 1-phosphate + Uracil in the cytosol. Deoxyuridine phosphorylase, encoded by k141_59_23.
- Deoxyguanosine + Phosphate <=> 2-Deoxy-D-ribose 1-phosphate + Guanine in the cytosol. Purine-nucleoside phosphorylase (Deoxyguanosine), encoded by k141_59_23.
- Deoxyinosine + Phosphate <=> 2-Deoxy-D-ribose 1-phosphate + Hypoxanthine in the cytosol. Purine-nucleoside phosphorylase (Deoxyinosine), encoded by k141_59_23.
- Inosine + Phosphate <=> Hypoxanthine + Alpha-D-Ribose 1-phosphate in the cytosol. Purine-nucleoside phosphorylase (Inosine), encoded by k141_59_23.
- Phosphate + Xanthosine <=> Alpha-D-Ribose 1-phosphate + Xanthine in the cytosol. Purine-nucleoside phosphorylase (Xanthosine), encoded by k141_59_23.
- Guanosine + Phosphate => Guanine + Alpha-D-Ribose 1-phosphate in the cytosol. Purine-nucleoside phosphorylase (Guanosine), encoded by k141_59_23.
- ATP + Thymidine => ADP + DTMP + H+ in the cytosol. Thymidine kinase (ATP:thymidine), encoded by k141_45_98.
- Cytidine + UTP => CMP + UDP + H+ in the cytosol. UTP cytidine 5'-phosphotransferase, encoded by k141_47_32.
- DCTP + Uridine => DCDP + UMP + H+ in the cytosol. DCTP uridine 5'-phosphotransferase, encoded by k141_47_32.
- Uridine + UTP => UDP + UMP + H+ in the cytosol. UTP uridine 5'-phosphotransferase, encoded by k141_47_32.
- ATP + Uridine => ADP + UMP + H+ in the cytosol. Uridine kinase (ATP:Uridine), encoded by k141_47_32.
- GTP + Uridine => GDP + UMP + H+ in the cytosol. Uridine kinase (GTP:Uridine), encoded by k141_47_32.
- ITP + Uridine => IDP + UMP + H+ in the cytosol. Uridine kinase (ITP:Uridine), encoded by k141_47_32.
- Cytidine + ITP => CMP + IDP + H+ in the cytosol. ITP cytidine 5'-phosphotransferase, encoded by k141_45_43.
- ATP + Deoxyuridine => ADP + DUMP + H+ in the cytosol. Deoxyuridine kinase (ATP:Deoxyuridine), encoded by k141_45_98.
- DUMP + H2O => Deoxyuridine + Phosphate in the cytosol. 5'-nucleotidase (dUMP), encoded by k141_45_98 or k141_62_264.

Genes: k141_62_271, k141_23_21, k141_23_22, k141_58_3, k141_47_32, k141_73_27, k141_17_67, k141_17_38, k141_2_103, k141_58_8, k141_58_9, k141_45_98, k141_59_23, k141_38_55, k141_8_35, k141_62_264, k141_42_138, k141_45_43